The Consensus Genome-Scale Metabolic Model of Yeast (hongzhonglu/digital_cell_course): Nitrogen metabolism
Organism: Saccharomyces cerevisiae S288C
4 reactions and 1 gene.

- CO2 + H2O <=> bicarbonate + H+ in the mitochondrion. bicarbonate formation, no gene assigned. KEGG R00132; MetaNetX MNXR100482.
- CO2 + H2O <=> bicarbonate + H+ in the nucleus. bicarbonate formation, no gene assigned. KEGG R00132; MetaNetX MNXR100482.
- CO2 + H2O <=> bicarbonate + H+ in the cytoplasm. bicarbonate formation, encoded by NCE103 [YNL036W]. KEGG R00132; MetaNetX MNXR100482.
- CO2 + H2O <=> bicarbonate + H+ in the extracellular. bicarbonate formation, no gene assigned. KEGG R00132; MetaNetX MNXR100482.